Path2Models BMID000000141587: Polycyclic aromatic hydrocarbon degradation
Organism: Corynebacterium diphtheriae (strain BH8)
1 reaction.
The model assigns no subsystems; reactions are grouped by the KEGG pathway of their KEGG reaction, so a group may be only a fragment of its pathway. Arrows are two-way because the pipeline did not curate directions.

- 2 H(+) + 3-carboxy-cis,cis-muconate(3-) ⇌ 3,4-dihydroxybenzoate + dioxygen in the intracellular. Protocatechuate:oxygen 3,4-oxidoreductase (decyclizing) (EC 1.13.11.3), no gene assigned.